AGORA2 Cutibacterium acnes HL002PA3: genome-scale metabolic model of Cutibacterium acnes HL002PA3 (version 2.01)
AGORA2 reconstructs the metabolism of human-associated microbes: drafts from KBase/ModelSEED refined with the DEMETER pipeline (Heinken et al. 2023, PMID 36658342).

The model has 2365 reactions, 2149 metabolites and 1124 genes. Metabolites by compartment: cytosol 1686, extracellular space 463.

Subsystems (reactions, genes):
- Exchange/demand reaction: 482, 112
- Transport, extracellular: 462, 117
- Drug metabolism: 171, 2
- Glycerophospholipid metabolism: 154, 66
- Fatty acid synthesis: 117, 10
- Nucleotide interconversion: 72, 46
- Cell wall biosynthesis: 52, 27
- Xenobiotics metabolism: 39, 28
- Glycolysis/gluconeogenesis: 34, 54
- Folate metabolism: 30, 32
- Valine, leucine, and isoleucine metabolism: 29, 26
- Vitamin B12 metabolism: 28, 28
- Arginine and proline metabolism: 27, 32
- Reactions with no subsystem: 23, 54
- Pentose phosphate pathway: 22, 27
- Citric acid cycle: 21, 24
- Pyruvate metabolism: 21, 26
- Ubiquinone and other terpenoid-quinone biosynthesis: 20, 9
- Fructose and mannose metabolism: 19, 47
- Histidine metabolism: 19, 23
- Pentose and glucuronate interconversions: 18, 26
- Peptide metabolism: 18, 5
- Flavonoid, isoflavonoid, and polyphenol metabolism: 18, 19
- Terpenoid backbone biosynthesis: 18, 16
- Methionine and cysteine metabolism: 17, 20
- Aminosugar metabolism: 17, 24
- Starch and sucrose metabolism: 17, 22
- Glycine, serine, alanine, and threonine metabolism: 17, 25
- NAD metabolism: 17, 24
- Pyrimidine catabolism: 16, 17
- Thiamine metabolism: 14, 23
- Lysine metabolism: 13, 15
- Purine catabolism: 13, 14
- Miscellaneous: 13, 20
- Vitamin B2 metabolism: 13, 12
- Phenylalanine metabolism: 13, 20
- Alanine and aspartate metabolism: 12, 14
- Propanoate metabolism: 11, 18
- Purine synthesis: 11, 12
- Sphingolipid metabolism: 11, 6
- CoA synthesis: 10, 11
- Tyrosine metabolism: 10, 19
- Vitamin B6 metabolism: 10, 12
- Tryptophan metabolism: 10, 13
- Pyrimidine synthesis: 10, 12
- Heme synthesis: 10, 11
- Inositol phosphate metabolism: 9, 15
- Urea cycle: 9, 10
- Biotin metabolism: 8, 6
- Galactose metabolism: 8, 12
- Glutamate metabolism: 8, 13
- N-glycan degradation: 7, 7
- Glyoxylate and dicarboxylate metabolism: 6, 5
- Beta-alanine metabolism: 6, 8
- Sulfur metabolism: 6, 9
- Glutathione metabolism: 5, 9
- Unassigned: 5, 23
- Fatty acid oxidation: 4, 5
- Nucleotide salvage pathway: 4, 7
- Others: 4, 14
- Phenylpropanoid biosynthesis: 4, 2
- Cholesterol metabolism: 4, 3
- Squalene and cholesterol synthesis: 4, 6
- Zeatin biosynthesis: 3, 3
- Nucleotide sugar metabolism: 3, 5
- Methane metabolism: 3, 2
- Lipopolysaccharide biosynthesis: 3, 4
- Isoquinoline alkaloid biosynthesis: 3, 4
- Aminobenzoate degradation: 2, 5
- Plant polysaccharide degradation: 2, 4
- Butanoate metabolism: 2, 1
- Atrazine degradation: 2, 2
- Oxidative phosphorylation: 2, 6
- Cyanoamino acid metabolism: 2, 5
- Benzoate degradation: 2, 2
- Nicotine degradation: 2, 2
- Bile acid metabolism: 2, 1
- tRNA Charging: 2, 3
- Tetrahydrobiopterin metabolism: 2, 2
- Xylene degradation: 2, 1
- Limonene and pinene degradation: 2, 2
- Vitamin A metabolism: 2, 7
- ROS detoxification: 2, 6
- Carbon fixation pathways in prokaryotes: 1, 1
- Polycyclic aromatic hydrocarbon degradation: 1, 1
- Ether lipid metabolism: 1, 1
- Stilbene, coumarine and lignin synthesis: 1, 2
- C5-branched dibasic acid metabolism: 1, 2
- Toluene degradation: 1, 1
- Steroid metabolism: 1, 2
- Alkaloid synthesis: 1, 1
- Heparan sulfate degradation: 1, 1
- Geraniol degradation: 1, 2
- Glycosphingolipid metabolism: 1, 2
- Ascorbate and aldarate metabolism: 1, 1
- Histone phosphorylation: 1, 2
- O-glycan degradation: 1, 1
- Nitrogen metabolism: 1, 1
- Oxalate metabolism: 1, 2
- Carbon fixation in photosynthetic organisms: 1, 1
- Taurine and hypotaurine metabolism: 1, 2
- CoA catabolism: 1, 1
- Bile acid synthesis: 1, 6